One subsystem of Path2Models BMID000000140924, a genome-scale metabolic model of Thermoanaerobacter italicus (strain DSM 9252 / Ab9): 2 reactions and 3 genes.
The model assigns no subsystems; reactions are grouped by the KEGG pathway of their KEGG reaction, so a group may be only a fragment of its pathway. Arrows are two-way because the pipeline did not curate directions.

1. Pyridoxal 5-phosphate synthase, EC 4.3.3.6
   H(+) + pyridoxal 5'-phosphate + 3 H2O + L-glutamate + phosphate <-> D-ribulose 5-phosphate(2-) + L-glutamine zwitterion + D-glyceraldehyde 3-phosphate  (intracellular)
   Genes: Thit_1263 or Thit_1264

2. O-Phospho-4-hydroxy-L-threonine phospho-lyase (adding water), EC 4.2.3.1
   H2O + 4-(phosphonooxy)-L-threonine <-> 4-hydroxy-L-threonine + phosphate  (intracellular)
   Genes: Thit_2271

Genes: Thit_1263, Thit_1264, Thit_2271

Subsystem: Vitamin B6 metabolism